One subsystem of zebraGEM2_model (sysbiolux/IDARE-QuickStart), a genome-scale metabolic model of an organism or community that the file does not name: 20 reactions and 28 genes.
The model file names no subsystems; reactions are grouped by the subsystem or pathway that their identifiers have in BiGG, VMH, KEGG or MetaCyc, so a group may be only a fragment of its pathway.

1. Propanoyl-CoA:carbon-dioxide ligase (ADP-forming) [mitochondria], EC 6.4.1.3
   ATP + Bicarbonate + Propanoyl-CoA → ADP + (S)-Methylmalonyl-CoA + Phosphate  (mitochondrial matrix)
   Genes: pccb or pcca

2. Methylmalonyl-CoA epimerase [mitochondria], EC 5.1.99.1
   (R)-Methylmalonyl-CoA ⇌ (S)-Methylmalonyl-CoA  (mitochondrial matrix)
   Genes: mcee

3. 2-methylpropanoyl-CoA:(acceptor) 2,3-oxidoreductase [mitochondria], EC 1.3.8, 1.3.99.3
   FAD + Isobutyryl-CoA → 2-Methylprop-2-enoyl-CoA + FADH2  (mitochondrial matrix)
   Genes: acad8 or acadm or acads

4. (S)-3-Hydroxyisobutyryl-CoA hydro-lyase [mitochondria], EC 4.2.1.17
   2-Methylprop-2-enoyl-CoA + H2O → (S)-3-Hydroxyisobutyryl-CoA  (mitochondrial matrix)
   Genes: echs1 or zgc:101569 or (hadhaa and hadhab)

5. (S)-3-Hydroxyisobutyryl-CoA hydrolase [mitochondria], EC 3.1.2.4
   (S)-3-Hydroxyisobutyryl-CoA + H2O → (S)-3-Hydroxyisobutyrate + CoA  (mitochondrial matrix)
   Genes: hibch

6. 3-Oxopropanoate:NAD+ oxidoreductase (decarboxylating, CoA-acetylating) [mitochondria], EC 1.2.1.18
   CoA + (S)-Methylmalonate semialdehyde + NAD+ → H+ + (R)-Methylmalonyl-CoA + NADH  (mitochondrial matrix)
   Genes: aldh6a1

7. (R)-Methylmalonyl-CoA CoA-carbonylmutase [mitochondria], EC 5.4.99.2
   (R)-Methylmalonyl-CoA ⇌ Succinyl-CoA  (mitochondrial matrix)
   Genes: mut

8. succinyl-CoA:acetoacetate CoA-transferase [mitochondria], EC 2.8.3.5
   Acetoacetate + Succinyl-CoA ⇌ Acetoacetyl-CoA + Succinate  (mitochondrial matrix)
   Genes: oxct1a or oxct1b

9. 3-Methylbutanoyl-CoA:(acceptor) 2,3-oxidoreductase [mitochondria], EC 1.3.8.4, 1.3.8.7, 1.3.99.10
   FAD + Isovaleryl-CoA → 3-Methylbut-2-enoyl-CoA + FADH2  (mitochondrial matrix)
   Genes: ivd or acadm

10. 3-Methylcrotonoyl-CoA:carbon-dioxide ligase (ADP-forming) [mitochondrial inner membrane], EC 6.4.1.4
   3-Methylbut-2-enoyl-CoA + ATP + Bicarbonate → 3-Methylglutaconyl-CoA + ADP + Phosphate  (mitochondrial matrix)
   Genes: mccc2 and mccc1

11. isopentenyl-diphosphate D-isomerase [cytosol], EC 4.3.1.19
   L-Threonine → Ammonia + 2-Oxobutanoate  (cytoplasm)
   Genes: 100331665 or sdsl

12. 2-oxoisovalerate dehydrogenase (acylating; 3-methyl-2-oxopentanoate), mitochondrial, EC 1.2.1, 1.2.1.25
   NAD+ + CoA + (S)-3-Methyl-2-oxopentanoate → NADH + CO2 + 2-Methylbutanoyl-CoA  (mitochondrial matrix)
   Genes: (bckdha and bckdhb) or dbt or dldh

13. (S)-2-methylbutanoyl-CoA:acceptor 2,3-oxidoreductase [mitochondria], EC 1.3.99.3
   2-Methylbutanoyl-CoA + FAD → Trans-2-Methylbut-2-enoyl-CoA + FADH2  (mitochondrial matrix)
   Genes: acadm or acads

14. (2S,3S)-3-Hydroxy-2-methylbutanoyl-CoA hydro-liase [mitochondria], EC 4.2.1.17
   Trans-2-Methylbut-2-enoyl-CoA + H2O → (S)-3-Hydroxy-2-methylbutyryl-CoA  (mitochondrial matrix)
   Genes: echs1 or zgc:101569 or (hadhaa and hadhab)

15. (2S,3S)-3-hydroxy-2-methylbutanoyl-CoA:NAD+ oxidoreductase [mitochondria], EC 1.1.1.178, 1.1.1.35
   (S)-3-Hydroxy-2-methylbutyryl-CoA + NAD+ ⇌ 2-Methyl-3-acetoacetyl-CoA + H+ + NADH  (mitochondrial matrix)
   Genes: hadh or hsd17b10

16. L-Leucine:2-oxoglutarate aminotransferase [cytosol], EC 2.6.1.42, 2.6.1.6, 2.6.1.67
   2-Oxoglutarate + L-Leucine ⇌ 4-Methyl-2-oxopentanoate + L-Glutamate  (cytoplasm)
   Genes: bcat1

17. L-Valine:2-oxoglutarate aminotransferase [cytosol], EC 2.6.1.42, 2.6.1.6
   2-Oxoglutarate + L-Valine ⇌ 3-Methyl-2-oxobutanoate + L-Glutamate  (cytoplasm)
   Genes: bcat1

18. L-Isoleucine:2-oxoglutarate aminotransferase [cytosol], EC 2.6.1.42
   (S)-3-Methyl-2-oxopentanoate + L-Glutamate ⇌ 2-Oxoglutarate + L-Isoleucine  (cytoplasm)
   Genes: bcat1

19. L-Leucine:2-oxoglutarate aminotransferase [mitochondria], EC 2.6.1.42, 2.6.1.6, 2.6.1.67
   2-Oxoglutarate + L-Leucine ⇌ 4-Methyl-2-oxopentanoate + L-Glutamate  (mitochondrial matrix)
   Genes: bcat2

20. L-Isoleucine:2-oxoglutarate aminotransferase [mitochondria], EC 2.6.1.42
   (S)-3-Methyl-2-oxopentanoate + L-Glutamate ⇌ 2-Oxoglutarate + L-Isoleucine  (mitochondrial matrix)
   Genes: bcat2

Subsystem: Valine, leucine, and isoleucine metabolism